Nitrogen metabolism in an organism or community that the file does not name
Subsystem of ModelinRefCondition_fgam (SystemsBioinformatics/cbmpy), a genome-scale metabolic model of an organism or community that the file does not name. It holds 5 reactions.
The model file names no subsystems; reactions are grouped by the subsystem or pathway that their identifiers have in BiGG, VMH, KEGG or MetaCyc, so a group may be only a fragment of its pathway.

1. ferredoxin-nitrate reductase (NAR_syn), EC 1.7.7.2
   2 H+ + 2 Reduced ferredoxin + Nitrate => H2O + 2 Oxidized ferredoxin + Nitric acid  (cytosol)

2. Ferredoxin-Nitrite Reductase (NOR_syn), EC 1.7.7.1
   8 H+ + 6 Reduced ferredoxin + Nitric acid => 2 H2O + Ammonium + 6 Oxidized ferredoxin  (cytosol)

3. Cyanate aminohydrolase (CYNTAH), EC 4.2.1.104
   3 H+ + Bicarbonate + Cyanate => 2 CO2 + Ammonium  (cytosol)

4. L-glutamate_ferredoxin oxidoreductase (GLMS_syn), EC 1.4.7.1
   2 H+ + 2-Oxoglutarate + L-Glutamine + 2 Reduced ferredoxin => 2 L-Glutamate + 2 Oxidized ferredoxin  (cytosol)

5. glycine cleavage system, cytosol (GLYCL_2), EC 1.4.4.2, 1.8.1.4, 2.1.2.10
   NADH + CO2 + Ammonium + 5,10-Methylenetetrahydrofolate => NAD+ + 5,6,7,8-Tetrahydrofolate + Glycine  (cytosol)